Path2Models BMID000000142401: Fructose and mannose metabolism
Organism: Staphylococcus pseudintermedius (strain ED99)
15 reactions and 18 genes.
The model assigns no subsystems; reactions are grouped by the KEGG pathway of their KEGG reaction, so a group may be only a fragment of its pathway. Arrows are two-way because the pipeline did not curate directions.

1. D-fructose-1,6-bisphosphate D-glyceraldehyde-3-phosphate-lyase (glycerone-phosphate-forming) (MNXR2184_i), EC 4.1.2.13
   D-fructofuranose 1,6-bisphosphate(4-) <-> D-glyceraldehyde 3-phosphate + glycerone phosphate  (intracellular)
   Genes: SPSE_0210 or SPSE_0700

2. D-glyceraldehyde-3-phosphate aldose-ketose-isomerase (MNXR5115_i), EC 5.3.1.1
   glycerone phosphate <-> D-glyceraldehyde 3-phosphate  (intracellular)
   Genes: SPSE_1959

3. D-Fructose 1-phosphate D-glyceraldehyde-3-phosphate-lyase (MNXR2185_i), EC 4.1.2.13
   D-glyceraldehyde + glycerone phosphate <-> D-fructofuranose 1-phosphate(2-)  (intracellular)
   Genes: SPSE_0210 or SPSE_0700

4. Protein-N(pai)-phosphohistidine:sugar N(pai)-phosphotransferase (MNXR59461_i), EC 2.7.1.69
   2 H(+) + Protein histidine + D-fructofuranose 1-phosphate(2-) <-> beta-D-fructofuranose + Protein N(pi)-phospho-L-histidine  (intracellular)
   Genes: SPSE_0269 or SPSE_2040

5. Protein-N(pai)-phosphohistidine:sugar N(pai)-phosphotransferase (MNXR35750_i), EC 2.7.1.69
   2 H(+) + Protein histidine + D-sorbitol-6-phosphate <-> D-mannitol + Protein N(pi)-phospho-L-histidine  (intracellular)
   Genes: SPSE_0663 or SPSE_0665

6. Protein-N(pai)-phosphohistidine:sugar N(pai)-phosphotransferase (MNXR15097_i), EC 2.7.1.69
   2 H(+) + D-mannopyranose 6-phosphate(2-) + Protein histidine <-> D-mannopyranose + Protein N(pi)-phospho-L-histidine  (intracellular)
   Genes: SPSE_0107 or SPSE_0108 or SPSE_0109 or SPSE_0110 or SPSE_1823

7. ATP:D-mannose 6-phosphotransferase (MNXR2949_i), EC 2.7.1.1, 2.7.1.7
   H(+) + D-mannopyranose 6-phosphate(2-) + ADP <-> D-mannopyranose + ATP  (intracellular)
   Genes: SPSE_0107 or SPSE_0108 or SPSE_0109 or SPSE_0110 or SPSE_1823

8. ATP:D-fructose 6-phosphotransferase (MNXR35952_i), EC 2.7.1.1, 2.7.1.4
   H(+) + ADP + beta-D-fructofuranose 6-phosphate(2-) <-> beta-D-fructofuranose + ATP  (intracellular)
   Genes: SPSE_0791

9. ATP:D-fructose 1-phosphotransferase (MNXR20480_i), EC 2.7.1.3
   H(+) + ADP + D-fructofuranose 1-phosphate(2-) <-> beta-D-fructofuranose + ATP  (intracellular)
   Genes: SPSE_0269 or SPSE_2040

10. ATP:D-fructose-1-phosphate 6-phosphotransferase (MNXR2301_i), EC 2.7.1.56
   H(+) + D-fructofuranose 1,6-bisphosphate(4-) + ADP <-> ATP + D-fructofuranose 1-phosphate(2-)  (intracellular)
   Genes: SPSE_2041

11. ATP:D-fructose-6-phosphate 1-phosphotransferase (MNXR39694_i), EC 2.7.1.11
   H(+) + D-fructofuranose 1,6-bisphosphate(4-) + ADP <-> ATP + beta-D-fructofuranose 6-phosphate(2-)  (intracellular)
   Genes: SPSE_1103 or SPSE_0353

12. D-Fructose-1,6-bisphosphate 1-phosphohydrolase (MNXR39683_i), EC 3.1.3.11
   H2O + D-fructofuranose 1,6-bisphosphate(4-) <-> beta-D-fructofuranose 6-phosphate(2-) + phosphate  (intracellular)
   Genes: SPSE_0353 or SPSE_1103

13. D-Mannitol-1-phosphate:NAD+ 5-oxidoreductase (MNXR35749_i), EC 1.1.1.140, 1.1.1.17
   H(+) + NADH(2-) + beta-D-fructofuranose 6-phosphate(2-) <-> NAD(+) + D-sorbitol-6-phosphate  (intracellular)
   Genes: SPSE_0662

14. D-mannose-6-phosphate aldose-ketose-isomerase (MNXR35641_i), EC 5.3.1.8
   beta-D-fructofuranose 6-phosphate(2-) <-> D-mannopyranose 6-phosphate(2-)  (intracellular)
   Genes: SPSE_0675

15. diphosphate:D-fructose-6-phosphate 1-phosphotransferase (MNXR39690_i), EC 2.7.1.90
   H(+) + D-fructofuranose 1,6-bisphosphate(4-) + phosphate <-> diphosphate(3-) + beta-D-fructofuranose 6-phosphate(2-)  (intracellular)
   Genes: SPSE_0353 or SPSE_1103

Genes: SPSE_0210, SPSE_0700, SPSE_1959, SPSE_1103, SPSE_0353, SPSE_0269, SPSE_2040, SPSE_0663, SPSE_0665, SPSE_0107, SPSE_0108, SPSE_0109, SPSE_0110, SPSE_1823, SPSE_0791, SPSE_0662, SPSE_0675, SPSE_2041